N-Glycan Degradation in an organism or community that the file does not name
Subsystem of BC01_53 (blhansen/GEM_method_review), a genome-scale metabolic model of an organism or community that the file does not name. It holds 5 reactions and 5 genes.
The model file names no subsystems; reactions are grouped by the subsystem or pathway that their identifiers have in BiGG, VMH, KEGG or MetaCyc, so a group may be only a fragment of its pathway.

reaction | equation | compartment | EC | gene rule | PMID
GASNASE2ly: glycosylasparaginase, lysosomal | H2O + N-Acetyl-beta-D-glucosaminyl-1,2-alpha-D-mannosyl-1,3-(N-acetyl-beta-D-glucosaminyl-1,2-alpha-D-mannosyl-1,6)-(N-acetyl-beta-D-glucosaminyl-1,4)-beta-D-mannosyl-1,4-N-acetyl-beta-D-glucosaminyl-R -> protein-linked asparagine residue (N-glycosylation site) + n2m2nmasn (w/o peptide linkage) | lysosome | - | HGNC:318 | -
ENGASE2ly: endo-beta-N-acetylglucosaminidase, lysosomal | H2O + n2m2nmasn (w/o peptide linkage) -> aldehydo-N-acetyl-D-glucosamine + reducing GlcNAc removed form of n2m2nmasn (w/o peptide) | lysosome | - | - | -
AHEXASE2ly: beta-N-acetylhexosaminidase, lysosomal | 3 H2O + reducing GlcNAc removed form of n2m2nmasn (w/o peptide) -> 3 aldehydo-N-acetyl-D-glucosamine + (alpha-D-mannosyl)2-beta-D-mannosyl-N-acetylglucosamine | lysosome | - | (HGNC:4878 and HGNC:4879) or HGNC:4878 or HGNC:4879 | -
A_MANASEly: alpha-mannosidase, lysosomal | 2 H2O + (alpha-D-mannosyl)2-beta-D-mannosyl-N-acetylglucosamine -> 2 D-mannose + beta-1,4-mannose-N-acetylglucosamine | lysosome | - | HGNC:6826 | -
B_MANNASEly: beta-mannosidase, lysosomal | H2O + beta-1,4-mannose-N-acetylglucosamine -> aldehydo-N-acetyl-D-glucosamine + D-mannose | lysosome | - | HGNC:6831 | -